A KEGG organism pathway
Organism: Wenzhouxiangella marina (Prokaryotes > Bacteria > other Gammaproteobacteria > Wenzhouxiangella)
Derived from the reference map by orthology, which does not show that the pathway is active here.
Only part of this genome's gene assignments is listed here.

[Reaction sequence 1]
(1) Malonyl-[acyl-carrier protein] => Malonyl-[acp] methyl ester. S-Adenosyl-L-methionine + Malonyl-[acyl-carrier protein] <=> S-Adenosyl-L-homocysteine + Malonyl-[acp] methyl ester (R09543, EC 2.1.1.197). Catalysed by malonyl-CoA O-methyltransferase: WM2015_2825.
(2) Malonyl-[acp] methyl ester => 3-Ketoglutaryl-[acp] methyl ester. Malonyl-[acp] methyl ester + Malonyl-[acyl-carrier protein] <=> 3-Ketoglutaryl-[acp] methyl ester + CO2 + Acyl-carrier protein (R10115, EC 2.3.1.179, 2.3.1.41). Catalysed by 3-oxoacyl-[acyl-carrier-protein] synthase I: WM2015_3000; 3-oxoacyl-[acyl-carrier-protein] synthase II: WM2015_1573.
(3) 3-Ketoglutaryl-[acp] methyl ester => 3-Hydroxyglutaryl-[acp] methyl ester. 3-Ketoglutaryl-[acp] methyl ester + NADPH + H+ <=> 3-Hydroxyglutaryl-[acp] methyl ester + NADP+ (R10116, EC 1.1.1.100). Catalysed by 3-oxoacyl-[acyl-carrier protein] reductase: WM2015_1464, WM2015_1571, WM2015_3014, WM2015_972.
(4) 3-Hydroxyglutaryl-[acp] methyl ester => Enoylglutaryl-[acp] methyl ester. 3-Hydroxyglutaryl-[acp] methyl ester <=> Enoylglutaryl-[acp] methyl ester + H2O (R10117, EC 4.2.1.59). Catalysed by 3-hydroxyacyl-[acyl-carrier-protein] dehydratase: WM2015_431.
(5) Enoylglutaryl-[acp] methyl ester => Glutaryl-[acp] methyl ester. Enoylglutaryl-[acp] methyl ester + NADPH + H+ <=> Glutaryl-[acp] methyl ester + NADP+ (R10118, EC 1.3.1.10). Catalysed by enoyl-[acyl-carrier protein] reductase I: WM2015_1268.
(6) Glutaryl-[acp] methyl ester => 3-Ketopimeloyl-[acp] methyl ester. Glutaryl-[acp] methyl ester + Malonyl-[acyl-carrier protein] <=> 3-Ketopimeloyl-[acp] methyl ester + CO2 + Acyl-carrier protein (R10119, EC 2.3.1.179, 2.3.1.41). Catalysed by 3-oxoacyl-[acyl-carrier-protein] synthase I: WM2015_3000; 3-oxoacyl-[acyl-carrier-protein] synthase II: WM2015_1573.
(7) 3-Ketopimeloyl-[acp] methyl ester => 3-Hydroxypimeloyl-[acp] methyl ester. 3-Ketopimeloyl-[acp] methyl ester + NADPH + H+ <=> 3-Hydroxypimeloyl-[acp] methyl ester + NADP+ (R10120, EC 1.1.1.100). Catalysed by 3-oxoacyl-[acyl-carrier protein] reductase: WM2015_1464, WM2015_1571, WM2015_3014, WM2015_972.
(8) 3-Hydroxypimeloyl-[acp] methyl ester => Enoylpimeloyl-[acp] methyl ester. 3-Hydroxypimeloyl-[acp] methyl ester <=> Enoylpimeloyl-[acp] methyl ester + H2O (R10121, EC 4.2.1.59). Catalysed by 3-hydroxyacyl-[acyl-carrier-protein] dehydratase: WM2015_431.
(9) Enoylpimeloyl-[acp] methyl ester => Pimeloyl-[acyl-carrier protein] methyl ester. Enoylpimeloyl-[acp] methyl ester + NADPH + H+ <=> Pimeloyl-[acyl-carrier protein] methyl ester + NADP+ (R10122, EC 1.3.1.10). Catalysed by enoyl-[acyl-carrier protein] reductase I: WM2015_1268.
(10) Pimeloyl-[acyl-carrier protein] methyl ester => Pimeloyl-[acyl-carrier protein]. Pimeloyl-[acyl-carrier protein] methyl ester + H2O <=> Pimeloyl-[acyl-carrier protein] + Methanol (R09725, EC 3.1.1.85). Catalysed by pimeloyl-[acyl-carrier protein] methyl ester esterase: WM2015_2824.

[Reaction sequence 2 (genes listed for only part of it)]
(1) L-Glutamate => L-Glutamyl-tRNA(Glu). tRNA(Glu) + L-Glutamate + ATP <=> L-Glutamyl-tRNA(Glu) + Diphosphate + AMP (R05578, EC 6.1.1.17). Catalysed by glutamyl-tRNA synthetase: WM2015_1871.
(2) L-Glutamyl-tRNA(Glu) => (S)-4-Amino-5-oxopentanoate. L-Glutamyl-tRNA(Glu) + NADPH + H+ <=> (S)-4-Amino-5-oxopentanoate + tRNA(Glu) + NADP+ (R04109, EC 1.2.1.70). Catalysed by glutamyl-tRNA reductase: WM2015_1400.
(3) (S)-4-Amino-5-oxopentanoate => 5-Aminolevulinate. 5-Aminolevulinate <=> (S)-4-Amino-5-oxopentanoate (R02272, EC 5.4.3.8). Catalysed by glutamate-1-semialdehyde 2,1-aminomutase: WM2015_3050.
(4) 5-Aminolevulinate => Porphobilinogen. 2 5-Aminolevulinate <=> Porphobilinogen + 2 H2O (R00036, EC 4.2.1.24). Catalysed by porphobilinogen synthase: WM2015_346.
(5) Porphobilinogen => Hydroxymethylbilane. 4 Porphobilinogen + H2O <=> Hydroxymethylbilane + 4 Ammonia (R00084, EC 2.5.1.61). Catalysed by hydroxymethylbilane synthase: WM2015_1931.
(6) Hydroxymethylbilane => Uroporphyrinogen III. Hydroxymethylbilane <=> Uroporphyrinogen III + H2O (R03165, EC 4.2.1.75). Catalysed by uroporphyrinogen-III synthase: WM2015_1930.
(7) Uroporphyrinogen III => Coproporphyrinogen III. Uroporphyrinogen III <=> Coproporphyrinogen III + 4 CO2 (R03197, EC 4.1.1.37). Catalysed by uroporphyrinogen decarboxylase: WM2015_291.
(8) Coproporphyrinogen III => Protoporphyrinogen IX. Coproporphyrinogen III + 2 S-Adenosyl-L-methionine <=> Protoporphyrinogen IX + 2 CO2 + 2 L-Methionine + 2 5'-Deoxyadenosine (R06895, EC 1.3.98.3). Catalysed by oxygen-independent coproporphyrinogen III oxidase: WM2015_2762.
(9) Protoporphyrinogen IX => Protoporphyrin. Reaction R03222 or R09489 or R12605.
(10) Protoporphyrin => Heme. Protoporphyrin + Fe2+ <=> Heme + 2 H+ (R00310, EC 4.98.1.1). Catalysed by protoporphyrin/coproporphyrin ferrochelatase: WM2015_300.

[Reaction sequence 3 (genes listed for only part of it)]
(1) GTP => Formamidopyrimidine nucleoside triphosphate. GTP + H2O <=> Formamidopyrimidine nucleoside triphosphate (R00428, EC 3.5.4.16). Catalysed by GTP cyclohydrolase IB: WM2015_1663.
(2) Formamidopyrimidine nucleoside triphosphate => 2,5-Diaminopyrimidine nucleoside triphosphate. Formamidopyrimidine nucleoside triphosphate + H2O <=> 2,5-Diaminopyrimidine nucleoside triphosphate + Formate (R05046, EC 3.5.4.16). Catalysed by GTP cyclohydrolase IB: WM2015_1663.
(3) 2,5-Diaminopyrimidine nucleoside triphosphate <=> 2,5-Diamino-6-(5'-triphosphoryl-3',4'-trihydroxy-2'-oxopentyl)-amino-4-oxopyrimidine (R05048, EC 3.5.4.16). Catalysed by GTP cyclohydrolase IB: WM2015_1663.
(4) 2,5-Diamino-6-(5'-triphosphoryl-3',4'-trihydroxy-2'-oxopentyl)-amino-4-oxopyrimidine => 7,8-Dihydroneopterin 3'-triphosphate. 7,8-Dihydroneopterin 3'-triphosphate + H2O <=> 2,5-Diamino-6-(5'-triphosphoryl-3',4'-trihydroxy-2'-oxopentyl)-amino-4-oxopyrimidine (R04639, EC 3.5.4.16). Catalysed by GTP cyclohydrolase IB: WM2015_1663.
(5) 7,8-Dihydroneopterin 3'-triphosphate => Dihydroneopterin phosphate. Reaction R04638.
(6) Dihydroneopterin phosphate => 7,8-Dihydroneopterin. Reaction R04621.
* Alternative to steps 5-6: 7,8-Dihydroneopterin 3'-triphosphate => 7,8-Dihydroneopterin. 7,8-Dihydroneopterin 3'-triphosphate + 3 H2O <=> 7,8-Dihydroneopterin + 3 Orthophosphate (R04620, EC 3.1.3.1). Catalysed by alkaline phosphatase: WM2015_2461; alkaline phosphatase D: WM2015_716.
(7) 7,8-Dihydroneopterin => 6-(Hydroxymethyl)-7,8-dihydropterin. 7,8-Dihydroneopterin <=> Glycolaldehyde + 6-(Hydroxymethyl)-7,8-dihydropterin (R03504, EC 4.1.2.25). Catalysed by 7,8-dihydroneopterin aldolase/epimerase/oxygenase: WM2015_281.
(8) 6-(Hydroxymethyl)-7,8-dihydropterin => 6-Hydroxymethyl-7,8-dihydropterin diphosphate. ATP + 6-(Hydroxymethyl)-7,8-dihydropterin <=> AMP + 6-Hydroxymethyl-7,8-dihydropterin diphosphate (R03503, EC 2.7.6.3). Catalysed by 2-amino-4-hydroxy-6-hydroxymethyldihydropteridine diphosphokinase: WM2015_280, WM2015_916.
(9) From the product of step 7: 6-(Hydroxymethyl)-7,8-dihydropterin => Dihydropteroate. 6-(Hydroxymethyl)-7,8-dihydropterin + 4-Aminobenzoate <=> Dihydropteroate + H2O (R03066, EC 2.5.1.15). Catalysed by dihydropteroate synthase: WM2015_1743.
(10) From the product of step 8: 6-Hydroxymethyl-7,8-dihydropterin diphosphate => Dihydropteroate. 6-Hydroxymethyl-7,8-dihydropterin diphosphate + 4-Aminobenzoate <=> Diphosphate + Dihydropteroate (R03067, EC 2.5.1.15). Catalysed by dihydropteroate synthase: WM2015_1743.
(11) Dihydropteroate => Dihydrofolate. ATP + Dihydropteroate + L-Glutamate <=> ADP + Orthophosphate + Dihydrofolate (R02237, EC 6.3.2.12, 6.3.2.17). Catalysed by dihydrofolate synthase / folylpolyglutamate synthase: WM2015_2042.
(12) Dihydrofolate <=> Tetrahydrofolate. Tetrahydrofolate + NAD+ <=> Dihydrofolate + NADH + H+ (R00936, EC 1.5.1.3). Catalysed by dihydrofolate reductase: WM2015_342. Alternatively: Tetrahydrofolate + NADP+ <=> Dihydrofolate + NADPH + H+ (R00939, EC 1.5.1.3). Catalysed by dihydrofolate reductase: WM2015_342.

[Reaction sequence 4]
(1) UMP <=> UDP. ATP + UMP <=> ADP + UDP (R00158, EC 2.7.4.22). Catalysed by uridylate kinase: WM2015_439.
(2) UDP <=> UTP. ATP + UDP <=> ADP + UTP (R00156, EC 2.7.4.6). Catalysed by nucleoside-diphosphate kinase: WM2015_1549.
(3) UTP => CTP. ATP + UTP + Ammonia <=> ADP + Orthophosphate + CTP (R00571, EC 6.3.4.2). Catalysed by CTP synthase: WM2015_410. Alternatively: ATP + UTP + L-Glutamine + H2O <=> ADP + Orthophosphate + CTP + L-Glutamate (R00573, EC 6.3.4.2). Catalysed by CTP synthase: WM2015_410.
(4) CTP <=> CDP. ATP + CDP <=> ADP + CTP (R00570, EC 2.7.4.6). Catalysed by nucleoside-diphosphate kinase: WM2015_1549.

[Reaction sequence 5]
(1) Pantothenate => D-4'-Phosphopantothenate. ATP + Pantothenate <=> ADP + D-4'-Phosphopantothenate (R03018, EC 2.7.1.33). Catalysed by type III pantothenate kinase: WM2015_2818.
(2) D-4'-Phosphopantothenate => (R)-4'-Phosphopantothenoyl-L-cysteine. CTP + D-4'-Phosphopantothenate + L-Cysteine <=> CMP + Diphosphate + (R)-4'-Phosphopantothenoyl-L-cysteine (R04231, EC 6.3.2.5). Catalysed by phosphopantothenoylcysteine decarboxylase / phosphopantothenate---cysteine ligase: WM2015_117.
(3) (R)-4'-Phosphopantothenoyl-L-cysteine => Pantetheine 4'-phosphate. (R)-4'-Phosphopantothenoyl-L-cysteine <=> Pantetheine 4'-phosphate + CO2 (R03269, EC 4.1.1.36). Catalysed by phosphopantothenoylcysteine decarboxylase / phosphopantothenate---cysteine ligase: WM2015_117.
(4) Pantetheine 4'-phosphate => Dephospho-CoA. ATP + Pantetheine 4'-phosphate <=> Diphosphate + Dephospho-CoA (R03035, EC 2.7.7.3). Catalysed by pantetheine-phosphate adenylyltransferase: WM2015_1634.
(5) Dephospho-CoA => CoA. ATP + Dephospho-CoA <=> ADP + CoA (R00130, EC 2.7.1.24). Catalysed by dephospho-CoA kinase: WM2015_1645.

[Reaction sequence 6]
(1) Pimeloyl-[acyl-carrier protein] => 8-Amino-7-oxononanoate. Pimeloyl-[acyl-carrier protein] + L-Alanine <=> 8-Amino-7-oxononanoate + Acyl-carrier protein + CO2 (R10124, EC 2.3.1.47). Catalysed by 8-amino-7-oxononanoate synthase: WM2015_2823.
(2) New starting compound: Pimeloyl-CoA => 8-Amino-7-oxononanoate. Pimeloyl-CoA + L-Alanine <=> 8-Amino-7-oxononanoate + CoA + CO2 (R03210, EC 2.3.1.47). Catalysed by 8-amino-7-oxononanoate synthase: WM2015_2823.
(3) 8-Amino-7-oxononanoate => 7,8-Diaminononanoate. S-Adenosyl-L-methionine + 8-Amino-7-oxononanoate <=> S-Adenosyl-4-methylthio-2-oxobutanoate + 7,8-Diaminononanoate (R03231, EC 2.6.1.62). Catalysed by adenosylmethionine---8-amino-7-oxononanoate aminotransferase: WM2015_556.
(4) 7,8-Diaminononanoate => Dethiobiotin. ATP + 7,8-Diaminononanoate + CO2 <=> ADP + Orthophosphate + Dethiobiotin (R03182, EC 6.3.3.3). Catalysed by dethiobiotin synthetase: WM2015_2826.
(5) Dethiobiotin => Biotin. Dethiobiotin + Sulfur donor + 2 S-Adenosyl-L-methionine + 2 e- + 2 H+ <=> Biotin + 2 L-Methionine + 2 5'-Deoxyadenosine (R01078, EC 2.8.1.6). Catalysed by biotin synthase: WM2015_2822.

[Reaction sequence 7]
(1) IMP => N6-(1,2-Dicarboxyethyl)-AMP. GTP + IMP + L-Aspartate <=> GDP + Orthophosphate + N6-(1,2-Dicarboxyethyl)-AMP (R01135, EC 6.3.4.4). Catalysed by adenylosuccinate synthase: WM2015_1321.
(2) N6-(1,2-Dicarboxyethyl)-AMP => AMP. N6-(1,2-Dicarboxyethyl)-AMP <=> Fumarate + AMP (R01083, EC 4.3.2.2). Catalysed by adenylosuccinate lyase: WM2015_1533.
(3) AMP => ADP. ATP + AMP <=> 2 ADP (R00127, EC 2.7.4.3). Catalysed by adenylate kinase: WM2015_270.
(4) ADP => ATP. ATP + NDP <=> ADP + Nucleoside triphosphate (R00331, EC 2.7.4.6). Catalysed by nucleoside-diphosphate kinase: WM2015_1549.

[Reaction sequence 8]
(1) Octanoyl-[acp] => [Lipoyl-carrier protein E2]-N6-octanoyl-L-lysine. Octanoyl-[acp] + Lipoyl-carrier protein E2 <=> [Lipoyl-carrier protein E2]-N6-octanoyl-L-lysine + Acyl-carrier protein (R12427, EC 2.3.1.181). Catalysed by lipoyl(octanoyl) transferase: WM2015_235.
(2) [Lipoyl-carrier protein E2]-N6-octanoyl-L-lysine => Enzyme N6-(dihydrolipoyl)lysine. [Lipoyl-carrier protein E2]-N6-octanoyl-L-lysine + [Fe-S] cluster scaffold protein carrying a [4Fe-4S]2+ cluster + 2 S-Adenosyl-L-methionine + 2 Reduced [2Fe-2S] ferredoxin + 8 H+ <=> Enzyme N6-(dihydrolipoyl)lysine + [Fe-S] cluster scaffold protein + 2 Hydrogen sulfide + 4 Fe2+ + 2 L-Methionine + 2 5'-Deoxyadenosine + 2 Oxidized [2Fe-2S] ferredoxin (R12423, EC 2.8.1.8). Catalysed by lipoyl synthase: WM2015_1253.
(3) From the substrate of step 1: Octanoyl-[acp] => [Glycine cleavage system H]-N6-octanoyl-L-lysine. Octanoyl-[acp] + Glycine cleavage system H <=> [Glycine cleavage system H]-N6-octanoyl-L-lysine + Acyl-carrier protein (R12428, EC 2.3.1.181). Catalysed by lipoyl(octanoyl) transferase: WM2015_235.
(4) [Glycine cleavage system H]-N6-octanoyl-L-lysine => Dihydrolipoylprotein. [Glycine cleavage system H]-N6-octanoyl-L-lysine + [Fe-S] cluster scaffold protein carrying a [4Fe-4S]2+ cluster + 2 S-Adenosyl-L-methionine + 2 Reduced [2Fe-2S] ferredoxin + 8 H+ <=> Dihydrolipoylprotein + [Fe-S] cluster scaffold protein + 2 Hydrogen sulfide + 4 Fe2+ + 2 L-Methionine + 2 5'-Deoxyadenosine + 2 Oxidized [2Fe-2S] ferredoxin (R12424, EC 2.8.1.8). Catalysed by lipoyl synthase: WM2015_1253.

[Reaction sequence 9]
(1) L-Glutamate => gamma-L-Glutamyl-L-cysteine. ATP + L-Glutamate + L-Cysteine <=> ADP + Orthophosphate + gamma-L-Glutamyl-L-cysteine (R00894, EC 6.3.2.2). Catalysed by glutamate---cysteine ligase: WM2015_121.
(2) gamma-L-Glutamyl-L-cysteine => Glutathione. ATP + gamma-L-Glutamyl-L-cysteine + Glycine <=> ADP + Orthophosphate + Glutathione (R00497, EC 6.3.2.3). Catalysed by glutathione synthase: WM2015_367.

[Reaction sequence 10 (genes listed for only part of it)]
(1) GTP => 2,5-Diamino-6-(5-phospho-D-ribosylamino)pyrimidin-4(3H)-one. GTP + 4 H2O <=> Formate + 2,5-Diamino-6-(5-phospho-D-ribosylamino)pyrimidin-4(3H)-one + 2 Orthophosphate (R00425, EC 3.5.4.25). Catalysed by GTP cyclohydrolase II: WM2015_2947; 3,4-dihydroxy 2-butanone 4-phosphate synthase / GTP cyclohydrolase II: WM2015_2236.
(2) 2,5-Diamino-6-(5-phospho-D-ribosylamino)pyrimidin-4(3H)-one => 5-Amino-6-(5'-phosphoribosylamino)uracil. 2,5-Diamino-6-(5-phospho-D-ribosylamino)pyrimidin-4(3H)-one + H2O <=> 5-Amino-6-(5'-phosphoribosylamino)uracil + Ammonia (R03459, EC 3.5.4.26). Catalysed by diaminohydroxyphosphoribosylaminopyrimidine deaminase / 5-amino-6-(5-phosphoribosylamino)uracil reductase: WM2015_2238, WM2015_2946.
(3) 5-Amino-6-(5'-phosphoribosylamino)uracil => 5-Amino-6-(5'-phospho-D-ribitylamino)uracil. 5-Amino-6-(5'-phospho-D-ribitylamino)uracil + NADP+ <=> 5-Amino-6-(5'-phosphoribosylamino)uracil + NADPH + H+ (R03458, EC 1.1.1.193). Catalysed by diaminohydroxyphosphoribosylaminopyrimidine deaminase / 5-amino-6-(5-phosphoribosylamino)uracil reductase: WM2015_2238, WM2015_2946.
(4) 5-Amino-6-(5'-phospho-D-ribitylamino)uracil => 5-Amino-6-(1-D-ribitylamino)uracil. Reaction R07280.
(5) New starting compound: D-Ribulose 5-phosphate => L-3,4-Dihydroxybutan-2-one 4-phosphate. D-Ribulose 5-phosphate <=> L-3,4-Dihydroxybutan-2-one 4-phosphate + Formate (R07281, EC 4.1.99.12). Catalysed by 3,4-dihydroxy 2-butanone 4-phosphate synthase / GTP cyclohydrolase II: WM2015_2236.
(6) 5-Amino-6-(1-D-ribitylamino)uracil + L-3,4-Dihydroxybutan-2-one 4-phosphate => 6,7-Dimethyl-8-(D-ribityl)lumazine. 5-Amino-6-(1-D-ribitylamino)uracil + L-3,4-Dihydroxybutan-2-one 4-phosphate <=> 6,7-Dimethyl-8-(D-ribityl)lumazine + 2 H2O + Orthophosphate (R04457, EC 2.5.1.78). Catalysed by 6,7-dimethyl-8-ribityllumazine synthase: WM2015_2235.
(7) 6,7-Dimethyl-8-(D-ribityl)lumazine => Riboflavin. 2 6,7-Dimethyl-8-(D-ribityl)lumazine <=> Riboflavin + 5-Amino-6-(1-D-ribitylamino)uracil (R00066, EC 2.5.1.9). Catalysed by riboflavin synthase: WM2015_2237.
(8) Riboflavin => FMN. ATP + Riboflavin <=> ADP + FMN (R00549, EC 2.7.1.26). Catalysed by riboflavin kinase / FMN adenylyltransferase: WM2015_2318.
(9) FMN => FAD. ATP + FMN <=> Diphosphate + FAD (R00161, EC 2.7.7.2). Catalysed by riboflavin kinase / FMN adenylyltransferase: WM2015_2318.

[Reaction sequence 11 (genes listed for only part of it)]
(1) L-Tryptophan => L-Formylkynurenine. L-Tryptophan + Oxygen <=> L-Formylkynurenine (R00678, EC 1.13.11.11). Catalysed by tryptophan 2,3-dioxygenase: WM2015_1802.
(2) L-Formylkynurenine => L-Kynurenine. Reaction R01959.
(3) L-Kynurenine => 3-Hydroxy-L-kynurenine. L-Kynurenine + Oxygen + NADPH + H+ <=> 3-Hydroxy-L-kynurenine + NADP+ + H2O (R01960, EC 1.14.13.9). Catalysed by kynurenine 3-monooxygenase: WM2015_2131.
(4) 3-Hydroxy-L-kynurenine => 3-Hydroxyanthranilate. 3-Hydroxy-L-kynurenine + H2O <=> 3-Hydroxyanthranilate + L-Alanine (R02668, EC 3.7.1.3). Catalysed by kynureninase: WM2015_2130.
(5) 3-Hydroxyanthranilate => 2-Amino-3-carboxymuconate semialdehyde. 3-Hydroxyanthranilate + Oxygen <=> 2-Amino-3-carboxymuconate semialdehyde (R02665, EC 1.13.11.6). Catalysed by 3-hydroxyanthranilate 3,4-dioxygenase: WM2015_1461.
(6) 2-Amino-3-carboxymuconate semialdehyde => Quinolinate. Quinolinate + H2O <=> 2-Amino-3-carboxymuconate semialdehyde (R04293). Non-enzymatic.
(7) Quinolinate => Nicotinate D-ribonucleotide. Nicotinate D-ribonucleotide + Diphosphate + CO2 <=> Quinolinate + 5-Phospho-alpha-D-ribose 1-diphosphate (R03348, EC 2.4.2.19). Catalysed by nicotinate-nucleotide pyrophosphorylase (carboxylating): WM2015_1277.
(8) Nicotinate D-ribonucleotide => Deamino-NAD+. ATP + Nicotinate D-ribonucleotide <=> Diphosphate + Deamino-NAD+ (R03005, EC 2.7.7.18). Catalysed by nicotinate-nucleotide adenylyltransferase: WM2015_585.
(9) Deamino-NAD+ => NAD+. ATP + Deamino-NAD+ + L-Glutamine + H2O <=> AMP + Diphosphate + NAD+ + L-Glutamate (R00257, EC 6.3.5.1). Catalysed by NAD+ synthase (glutamine-hydrolysing): WM2015_1968.

[Reaction sequence 12]
(1) L-Glutamine => Carbamoyl phosphate. 2 ATP + L-Glutamine + HCO3- + H2O <=> 2 ADP + Orthophosphate + L-Glutamate + Carbamoyl phosphate (R00575, EC 6.3.5.5). Catalysed by carbamoyl-phosphate synthase large subunit: WM2015_1545; carbamoyl-phosphate synthase small subunit: WM2015_1544.
(2) Carbamoyl phosphate => N-Carbamoyl-L-aspartate. Carbamoyl phosphate + L-Aspartate <=> Orthophosphate + N-Carbamoyl-L-aspartate (R01397, EC 2.1.3.2). Catalysed by aspartate carbamoyltransferase catalytic subunit: WM2015_371.
(3) N-Carbamoyl-L-aspartate => (S)-Dihydroorotate. (S)-Dihydroorotate + H2O <=> N-Carbamoyl-L-aspartate (R01993, EC 3.5.2.3). Catalysed by dihydroorotase: WM2015_2892.
(4) (S)-Dihydroorotate => Orotate. (S)-Dihydroorotate + Quinone <=> Orotate + Hydroquinone (R01868, EC 1.3.5.2). Catalysed by dihydroorotate dehydrogenase: WM2015_2083.
(5) Orotate + 5-Phospho-alpha-D-ribose 1-diphosphate => Orotidine 5'-phosphate. Orotidine 5'-phosphate + Diphosphate <=> Orotate + 5-Phospho-alpha-D-ribose 1-diphosphate (R01870, EC 2.4.2.10). Catalysed by orotate phosphoribosyltransferase: WM2015_165.
(6) Orotidine 5'-phosphate => UMP. Orotidine 5'-phosphate <=> UMP + CO2 (R00965, EC 4.1.1.23). Catalysed by orotidine-5'-phosphate decarboxylase: WM2015_157.

[Reaction sequence 13 (genes listed for only part of it)]
(1) Chorismate <=> 4-Hydroxybenzoate. 4-Hydroxybenzoate + Pyruvate <=> Chorismate (R01302, EC 4.1.3.40). Catalysed by chorismate lyase / 3-hydroxybenzoate synthase: WM2015_3004.
(2) 4-Hydroxybenzoate + all-trans-Polyprenyl diphosphate => 4-Hydroxy-3-polyprenylbenzoate. all-trans-Polyprenyl diphosphate + 4-Hydroxybenzoate <=> 4-Hydroxy-3-polyprenylbenzoate + Diphosphate (R05000, EC 2.5.1.39). Catalysed by 4-hydroxybenzoate polyprenyltransferase: WM2015_2820.
(3) 4-Hydroxy-3-polyprenylbenzoate => 2-Polyprenylphenol. Reaction R04985.
(4) 2-Polyprenylphenol => 2-Polyprenyl-6-hydroxyphenol. Reaction R08768.
(5) 2-Polyprenyl-6-hydroxyphenol => 2-Polyprenyl-6-methoxyphenol. 2-Polyprenyl-6-hydroxyphenol + S-Adenosyl-L-methionine <=> 2-Polyprenyl-6-methoxyphenol + S-Adenosyl-L-homocysteine (R08769, EC 2.1.1.222). Catalysed by 2-polyprenyl-6-hydroxyphenyl methylase / 3-demethylubiquinone-9 3-methyltransferase: WM2015_1704.
(6) 2-Polyprenyl-6-methoxyphenol => 2-Methoxy-6-all-trans-polyprenyl-1,4-benzoquinol. Reaction R12658.
(7) 2-Methoxy-6-all-trans-polyprenyl-1,4-benzoquinol => 5-Methoxy-2-methyl-3-(all-trans-polyprenyl)benzene-1,4-diol. S-Adenosyl-L-methionine + 2-Methoxy-6-all-trans-polyprenyl-1,4-benzoquinol <=> S-Adenosyl-L-homocysteine + 5-Methoxy-2-methyl-3-(all-trans-polyprenyl)benzene-1,4-diol (R09737, EC 2.1.1.201). Catalysed by demethylmenaquinone methyltransferase / 2-methoxy-6-polyprenyl-1,4-benzoquinol methylase: WM2015_2351.
(8) 5-Methoxy-2-methyl-3-(all-trans-polyprenyl)benzene-1,4-diol => 3-Demethylubiquinol. 5-Methoxy-2-methyl-3-(all-trans-polyprenyl)benzene-1,4-diol + Reduced acceptor + Oxygen <=> 3-Demethylubiquinol + Acceptor + H2O (R12067, EC 1.14.99.60). Catalysed by 3-demethoxyubiquinol 3-hydroxylase: WM2015_666.
(9) 3-Demethylubiquinol => Ubiquinol. S-Adenosyl-L-methionine + 3-Demethylubiquinol <=> S-Adenosyl-L-homocysteine + Ubiquinol (R12657, EC 2.1.1.64). Catalysed by 2-polyprenyl-6-hydroxyphenyl methylase / 3-demethylubiquinone-9 3-methyltransferase: WM2015_1704.

[Reaction sequence 14 (genes listed for only part of it)]
(1) D-Erythrose 4-phosphate <=> 4-Phospho-D-erythronate. Reaction R01825.
(2) 4-Phospho-D-erythronate <=> 2-Oxo-3-hydroxy-4-phosphobutanoate. Reaction R04210.
(3) 2-Oxo-3-hydroxy-4-phosphobutanoate <=> O-Phospho-4-hydroxy-L-threonine. O-Phospho-4-hydroxy-L-threonine + 2-Oxoglutarate <=> 2-Oxo-3-hydroxy-4-phosphobutanoate + L-Glutamate (R05085, EC 2.6.1.52). Catalysed by phosphoserine aminotransferase: WM2015_1323.
(4) O-Phospho-4-hydroxy-L-threonine => 2-Amino-3-oxo-4-phosphonooxybutyrate. O-Phospho-4-hydroxy-L-threonine + NAD+ <=> 2-Amino-3-oxo-4-phosphonooxybutyrate + NADH + H+ (R05681, EC 1.1.1.262). Catalysed by 4-hydroxythreonine-4-phosphate dehydrogenase: WM2015_2585.
(5) 2-Amino-3-oxo-4-phosphonooxybutyrate => 3-Amino-2-oxopropyl phosphate. 2-Amino-3-oxo-4-phosphonooxybutyrate <=> 3-Amino-2-oxopropyl phosphate + CO2 (R07406, EC 1.1.1.262). Catalysed by 4-hydroxythreonine-4-phosphate dehydrogenase: WM2015_2585.
(6) 3-Amino-2-oxopropyl phosphate => Pyridoxine phosphate. 3-Amino-2-oxopropyl phosphate + 1-Deoxy-D-xylulose 5-phosphate <=> Pyridoxine phosphate + Orthophosphate + 2 H2O (R05838, EC 2.6.99.2). Catalysed by pyridoxine 5-phosphate synthase: WM2015_2070.
(7) Pyridoxine phosphate => Pyridoxal phosphate. Pyridoxine phosphate + Oxygen <=> Hydrogen peroxide + Pyridoxal phosphate (R00278, EC 1.4.3.5). Catalysed by pyridoxamine 5'-phosphate oxidase: WM2015_296.

[Reaction sequence 15 (genes listed for only part of it)]
(1) L-Valine <=> 3-Methyl-2-oxobutanoic acid. L-Valine + 2-Oxoglutarate <=> 3-Methyl-2-oxobutanoic acid + L-Glutamate (R01214, EC 2.6.1.42). Catalysed by branched-chain amino acid aminotransferase: WM2015_91.
(2) 3-Methyl-2-oxobutanoic acid => 2-Dehydropantoate. 5,10-Methylenetetrahydrofolate + 3-Methyl-2-oxobutanoic acid + H2O <=> Tetrahydrofolate + 2-Dehydropantoate (R01226, EC 2.1.2.11). Catalysed by 3-methyl-2-oxobutanoate hydroxymethyltransferase: WM2015_917.
(3) 2-Dehydropantoate => (R)-Pantoate. Reaction R02472.
(4) New starting compound: L-Aspartate => beta-Alanine. L-Aspartate <=> beta-Alanine + CO2 (R00489, EC 4.1.1.11). Catalysed by aspartate 1-decarboxylase: WM2015_576.
(5) (R)-Pantoate + beta-Alanine => Pantothenate. ATP + (R)-Pantoate + beta-Alanine <=> AMP + Diphosphate + Pantothenate (R02473, EC 6.3.2.1). Catalysed by pantoate--beta-alanine ligase: WM2015_918.

[Reaction sequence 16 (genes listed for only part of it)]
(1) Tetrahydrofolate => 5,10-Methylenetetrahydrofolate. 5,10-Methylenetetrahydrofolate + Glycine + H2O <=> Tetrahydrofolate + L-Serine (R00945, EC 2.1.2.1). Catalysed by glycine hydroxymethyltransferase: WM2015_2240.
(2) 5,10-Methylenetetrahydrofolate <=> 5,10-Methenyltetrahydrofolate. 5,10-Methylenetetrahydrofolate + NADP+ <=> 5,10-Methenyltetrahydrofolate + NADPH (R01220, EC 1.5.1.5). Catalysed by methylenetetrahydrofolate dehydrogenase (NADP+) / methenyltetrahydrofolate cyclohydrolase: WM2015_1558.
(3) 5,10-Methenyltetrahydrofolate <=> 10-Formyltetrahydrofolate. 5,10-Methenyltetrahydrofolate + H2O <=> 10-Formyltetrahydrofolate + H+ (R01655, EC 3.5.4.9). Catalysed by methylenetetrahydrofolate dehydrogenase (NADP+) / methenyltetrahydrofolate cyclohydrolase: WM2015_1558.
(4) 10-Formyltetrahydrofolate => Tetrahydrofolate. Reaction R00943.

[Further reactions]
* 1,4-Dihydroxy-2-naphthoyl-CoA => 1,4-Dihydroxy-2-naphthoate. 1,4-Dihydroxy-2-naphthoyl-CoA + H2O <=> 1,4-Dihydroxy-2-naphthoate + CoA (R07262, EC 3.1.2.28). Catalysed by 1,4-dihydroxy-2-naphthoyl-CoA hydrolase: WM2015_1689.
* Thiamin monophosphate => Thiamin diphosphate. ATP + Thiamin monophosphate <=> ADP + Thiamin diphosphate (R00617, EC 2.7.4.16). Catalysed by thiamine-monophosphate kinase: WM2015_2233.
* 1,4-Dihydroxy-2-naphthoate + all-trans-Polyprenyl diphosphate => Demethylmenaquinol. all-trans-Polyprenyl diphosphate + 1,4-Dihydroxy-2-naphthoate <=> Demethylmenaquinol + Diphosphate + CO2 (R10757, EC 2.5.1.74). Catalysed by 1,4-dihydroxy-2-naphthoate polyprenyltransferase: WM2015_2725.
* Demethylmenaquinol => Menaquinol. Demethylmenaquinol + S-Adenosyl-L-methionine <=> Menaquinol + S-Adenosyl-L-homocysteine (R09736, EC 2.1.1.163). Catalysed by demethylmenaquinone methyltransferase / 2-methoxy-6-polyprenyl-1,4-benzoquinol methylase: WM2015_2351.
* Cob(II)yrinate a,c diamide => Adenosyl cobyrinate a,c diamide. 2 ATP + 2 Cob(II)yrinate a,c diamide + [Reduced NADPH---hemoprotein reductase] <=> 2 Triphosphate + 2 Adenosyl cobyrinate a,c diamide + [Oxidized NADPH---hemoprotein reductase] (R12184, EC 2.5.1.17). Catalysed by cob(I)alamin adenosyltransferase: WM2015_850.
* Coproporphyrin III => Fe-coproporphyrin III. Fe-coproporphyrin III + 2 H+ <=> Coproporphyrin III + Fe2+ (R11329, EC 4.99.1.9). Catalysed by protoporphyrin/coproporphyrin ferrochelatase: WM2015_300.
* Glycine => Iminoglycine. Glycine + Oxygen <=> Iminoglycine + Hydrogen peroxide (R07463, EC 1.4.3.19). Catalysed by glycine oxidase: WM2015_2315.
* D-Glucose 1-phosphate => UDP-glucose. UTP + D-Glucose 1-phosphate <=> Diphosphate + UDP-glucose (R00289, EC 2.7.7.9). Catalysed by UTP--glucose-1-phosphate uridylyltransferase: WM2015_523.
* Thiamin monophosphate => Thiamine. Thiamin monophosphate + H2O <=> Thiamine + Orthophosphate (R02135, EC 3.1.3.1). Catalysed by alkaline phosphatase: WM2015_2461.
* 3-Aminopropanal => beta-Alanine. 3-Aminopropanal + NAD+ + H2O <=> beta-Alanine + NADH + H+ (R00904, EC 1.2.1.3). Catalysed by aldehyde dehydrogenase (NAD+): WM2015_1981.
* 8-Amino-7-(carboxyamino)nonanoate => Dethiobiotin. 8-Amino-7-(carboxyamino)nonanoate + ATP <=> Dethiobiotin + ADP + Orthophosphate (R12934, EC 6.3.3.3). Catalysed by dethiobiotin synthetase: WM2015_2826.
* 4-Amino-4-deoxychorismate => 4-Aminobenzoate. 4-Amino-4-deoxychorismate <=> 4-Aminobenzoate + Pyruvate (R05553, EC 4.1.3.38). Catalysed by 4-amino-4-deoxychorismate lyase: WM2015_1575.
* Phylloquinone => Phylloquinol. Phylloquinone + NADH + H+ <=> Phylloquinol + NAD+ (R03816, EC 1.6.5.2). Catalysed by NAD(P)H dehydrogenase (quinone): WM2015_1128, WM2015_421.
* Heme => Heme O. Heme + H2O + trans,trans-Farnesyl diphosphate <=> Heme O + Diphosphate (R07411, EC 2.5.1.141). Catalysed by heme o synthase: WM2015_1521.
* Heme O => Heme A. Heme O + H2O + 2 Acceptor <=> Heme A + 2 Reduced acceptor (R07412, EC 1.17.99.9). Catalysed by heme a synthase: WM2015_1522.
* GTP => 7,8-Dihydroneopterin 3'-triphosphate. GTP + H2O <=> 7,8-Dihydroneopterin 3'-triphosphate + Formate (R00424, EC 3.5.4.16). Catalysed by GTP cyclohydrolase IB: WM2015_1663.
* 7,8-Dihydroneopterin 3'-triphosphate => 6-Pyruvoyltetrahydropterin. 7,8-Dihydroneopterin 3'-triphosphate <=> 6-Pyruvoyltetrahydropterin + Triphosphate (R04286, EC 4.2.3.12). Catalysed by 6-pyruvoyltetrahydropterin/6-carboxytetrahydropterin synthase: WM2015_550.
* Menaquinone => Menaquinol. Menaquinone + H+ + NADH <=> Menaquinol + NAD+ (R02964, EC 1.6.5.2). Catalysed by NAD(P)H dehydrogenase (quinone): WM2015_1128, WM2015_421.
* NAD+ => NADP+. ATP + NAD+ <=> ADP + NADP+ (R00104, EC 2.7.1.23). Catalysed by NAD+ kinase: WM2015_1375.
* Dihydrofolate <=> Folate. Dihydrofolate + NAD+ <=> Folate + NADH + H+ (R02235, EC 1.5.1.3). Catalysed by dihydrofolate reductase: WM2015_342.
* Folate => Tetrahydrofolate. Tetrahydrofolate + 2 NAD+ <=> Folate + 2 NADH + 2 H+ (R00937, EC 1.5.1.3). Catalysed by dihydrofolate reductase: WM2015_342.
* Tetrahydrofolate <=> THF-L-glutamate. ATP + Tetrahydrofolate + L-Glutamate <=> ADP + Orthophosphate + THF-L-glutamate (R00942, EC 6.3.2.17). Catalysed by dihydrofolate synthase / folylpolyglutamate synthase: WM2015_2042.
* Folate => Tetrahydrofolate. Tetrahydrofolate + 2 NADP+ <=> Folate + 2 NADPH + 2 H+ (R00940, EC 1.5.1.3). Catalysed by dihydrofolate reductase: WM2015_342.
* Dihydrofolate <=> Folate. Dihydrofolate + NADP+ <=> Folate + NADPH + H+ (R02236, EC 1.5.1.3). Catalysed by dihydrofolate reductase: WM2015_342.
* UDP-glucuronate <=> UDP-D-galacturonate (R01385, EC 5.1.3.6). Catalysed by UDP-glucuronate 4-epimerase: WM2015_2253.
* Enzyme N6-(dihydrolipoyl)lysine <=> Enzyme N6-(lipoyl)lysine. Enzyme N6-(dihydrolipoyl)lysine + NAD+ <=> Enzyme N6-(lipoyl)lysine + NADH + H+ (R07618, EC 1.8.1.4). Catalysed by dihydrolipoyl dehydrogenase: WM2015_1529, WM2015_2613, WM2015_48.
* L-Methionine => S-Adenosyl-L-methionine. Orthophosphate + Diphosphate + S-Adenosyl-L-methionine <=> ATP + L-Methionine + H2O (R00177, EC 2.5.1.6). Catalysed by S-adenosylmethionine synthetase: WM2015_388.
* Cob(I)alamin => Cobamide coenzyme. ATP + Cob(I)alamin <=> Triphosphate + Cobamide coenzyme (R01492, EC 2.5.1.17). Catalysed by cob(I)alamin adenosyltransferase: WM2015_850.
* Biopterin => Tetrahydrobiopterin. Tetrahydrobiopterin + 2 NADP+ <=> Biopterin + 2 NADPH + 2 H+ (R01812, EC 1.5.1.33). Catalysed by pteridine reductase: WM2015_2591.
* 3-(4-Hydroxyphenyl)pyruvate => Homogentisate. 3-(4-Hydroxyphenyl)pyruvate + Oxygen <=> Homogentisate + CO2 (R02521, EC 1.13.11.27). Catalysed by 4-hydroxyphenylpyruvate dioxygenase: WM2015_2330.
* Biopterin => 7,8-Dihydrobiopterin. 7,8-Dihydrobiopterin + NADP+ <=> Biopterin + NADPH + H+ (R12644, EC 1.5.1.33). Catalysed by pteridine reductase: WM2015_2591.
* 7,8-Dihydrobiopterin => Tetrahydrobiopterin. Tetrahydrobiopterin + NADP+ <=> 7,8-Dihydrobiopterin + NADPH + H+ (R11765, EC 1.5.1.3, 1.5.1.33). Catalysed by dihydrofolate reductase: WM2015_342; pteridine reductase: WM2015_2591.
* THF-polyglutamate <=> THF-polyglutamate. ATP + THF-polyglutamate(n) + L-Glutamate <=> ADP + Orthophosphate + THF-polyglutamate(n+1) (R04241, EC 6.3.2.17). Catalysed by dihydrofolate synthase / folylpolyglutamate synthase: WM2015_2042.

The pathway described above: Biosynthesis of cofactors - Wenzhouxiangella marina
KEGG pathway wma01240
Class: Pathway map

[Modules complete in this genome]
* Tetrahydrofolate biosynthesis, GTP => THF (M00126)
* Adenine ribonucleotide biosynthesis, IMP => ADP,ATP (M00049)
* Pyrimidine ribonucleotide biosynthesis, UMP => UDP/UTP,CDP/CTP (M00052)
* Glutathione biosynthesis, glutamate => glutathione (M00118)
* Coenzyme A biosynthesis, pantothenate => CoA (M00120)
* Heme biosynthesis, plants and bacteria, glutamate => heme (M00121)
* Biotin biosynthesis, pimeloyl-ACP/CoA => biotin (M00123)
* Pimeloyl-ACP biosynthesis, BioC-BioH pathway, malonyl-ACP => pimeloyl-ACP (M00572)
* Lipoic acid biosynthesis, plants and bacteria, octanoyl-ACP => dihydrolipoyl-E2/H (M00881)
